Benzoate degradation in Shewanella baltica BA175
Subsystem of Path2Models BMID000000142192, a genome-scale metabolic model of Shewanella baltica BA175. It holds 5 reactions and 6 genes.
The model assigns no subsystems; reactions are grouped by the KEGG pathway of their KEGG reaction, so a group may be only a fragment of its pathway. Arrows are two-way because the pipeline did not curate directions.

1. (S)-3-Hydroxybutanoyl-CoA hydro-lyase, EC 4.2.1.-, 4.2.1.116, 4.2.1.17, 4.2.1.55
   H2O + crotonoyl-CoA(4-) ⇌ (S)-3-hydroxybutanoyl-CoA(4-)  (intracellular)
   Genes: Sbal175_0020 or Sbal175_1592

2. (S)-3-Hydroxybutanoyl-CoA:NADP+ oxidoreductase, EC 1.1.1.157, 1.1.1.35
   H(+) + acetoacetyl-CoA(4-) + NADPH ⇌ (S)-3-hydroxybutanoyl-CoA(4-) + NADP(+)  (intracellular)
   Genes: Sbal175_0020 or Sbal175_1592

3. Acetyl-CoA:acetyl-CoA C-acetyltransferase, EC 2.3.1.16, 2.3.1.9
   CoA + acetoacetyl-CoA(4-) ⇌ 2 acetyl-CoA(4-)  (intracellular)
   Genes: Sbal175_2836

4. acetaldehyde:NAD+ oxidoreductase (CoA-acetylating), EC 1.2.1.10
   H(+) + NADH(2-) + acetyl-CoA(4-) ⇌ CoA + acetaldehyde + NAD(+)  (intracellular)
   Genes: Sbal175_2431

5. 4-Carboxymuconolactone carboxy-lyase, EC 4.1.1.44
   H(+) + 2-(carboxylatomethyl)-5-oxo-2,5-dihydro-2-furoate(2-) ⇌ CO(2) + 5-oxo-4,5-dihydro-2-furylacetate  (intracellular)
   Genes: Sbal175_0091 or Sbal175_0737

Genes: Sbal175_0020, Sbal175_1592, Sbal175_2836, Sbal175_0091, Sbal175_0737, Sbal175_2431